BIFIDOSHUNT2 in an organism or community that the file does not name
Subsystem of ER (cumbof/muODE), a genome-scale metabolic model of an organism or community that the file does not name. It holds 62 reactions and 11 genes.

1. ATP:D-glucose 6-phosphotransferase (rxn00216_c0), EC 2.7.1.1, 2.7.1.2
   D-Glucose + ATP => H+ + ADP + D-glucose-6-phosphate  (cytosol)
   Genes: CP001107_1_2601

2. D-glucose-6-phosphate aldose-ketose-isomerase (rxn00558_c0), EC 5.3.1.9
   D-glucose-6-phosphate <=> D-fructose-6-phosphate  (cytosol)
   Genes: CP001107_1_200

3. sedoheptulose-7-phosphate:D-glyceraldehyde-3-phosphate glyceronetransferase (rxn01333_c0), EC 2.2.1.2
   Glyceraldehyde3-phosphate + Sedoheptulose7-phosphate <=> D-fructose-6-phosphate + D-Erythrose4-phosphate  (cytosol)
   Genes: CP001107_1_2177

4. beta-D-Glucose 6-phosphate ketol-isomerase (rxn02380_c0), EC 5.3.1.9
   beta-D-Glucose 6-phosphate <=> D-fructose-6-phosphate  (cytosol)
   Genes: CP001107_1_200

5. alpha-D-Glucose 6-phosphate ketol-isomerase (rxn01977_c0), EC 5.3.1.9
   D-glucose-6-phosphate <=> beta-D-Glucose 6-phosphate  (cytosol)
   Genes: CP001107_1_200

6. ATP:acetate phosphotransferase (rxn00225_c0), EC 2.7.2.1
   ATP + Acetate <=> ADP + Acetylphosphate  (cytosol)
   Genes: CP001107_1_1303

7. 2-phospho-D-glycerate hydro-lyase (phosphoenolpyruvate-forming) (rxn00459_c0), EC 4.2.1.11
   2-Phospho-D-glycerate <=> H2O + Phosphoenolpyruvate  (cytosol)
   Genes: CP001107_1_2499

8. ATP:pyruvate 2-O-phosphotransferase (rxn00148_c0), EC 2.7.1.40
   H+ + ADP + Phosphoenolpyruvate => Pyruvate + ATP  (cytosol)
   Genes: CP001107_1_2815

9. (S)-Lactate:NAD+ oxidoreductase (rxn00499_c0), EC 1.1.1.27
   NAD + L-Lactate <=> H+ + Pyruvate + NADH  (cytosol)
   Genes: CP001107_1_2062

10. GTP:pyruvate 2-O-phosphotransferase (rxn00304_c0), EC 2.7.1.40
   H+ + Phosphoenolpyruvate + GDP => Pyruvate + GTP  (cytosol)
   Genes: CP001107_1_2815

11. CTP:pyruvate 2-O-phosphotransferase (rxn00411_c0), EC 2.7.1.40
   H+ + Phosphoenolpyruvate + CDP => Pyruvate + CTP  (cytosol)
   Genes: CP001107_1_2815

12. UTP:pyruvate 2-O-phosphotransferase (rxn00460_c0), EC 2.7.1.40
   H+ + UDP + Phosphoenolpyruvate => Pyruvate + UTP  (cytosol)
   Genes: CP001107_1_2815

13. ITP:pyruvate 2-O-phosphotransferase (rxn00517_c0), EC 2.7.1.40
   H+ + Phosphoenolpyruvate + IDP => Pyruvate + ITP  (cytosol)
   Genes: CP001107_1_2815

14. ITP:D-glucose 6-phosphotransferase (rxn00518_c0), EC 2.7.1.1, 2.7.1.2
   D-Glucose + ITP => H+ + D-glucose-6-phosphate + IDP  (cytosol)
   Genes: CP001107_1_2601

15. ITP:D-fructose 6-phosphotransferase (rxn00635_c0), EC 2.7.1.1, 2.7.1.2
   ITP + D-Fructose => H+ + IDP + D-fructose-6-phosphate  (cytosol)
   Genes: CP001107_1_2601

16. ITP:D-mannose 6-phosphotransferase (rxn00976_c0), EC 2.7.1.1, 2.7.1.2
   ITP + D-Mannose => H+ + IDP + D-mannose-6-phosphate  (cytosol)
   Genes: CP001107_1_2601

17. ITP:D-glucosamine 6-phosphotransferase (rxn01442_c0), EC 2.7.1.1, 2.7.1.2
   ITP + GLUM => H+ + IDP + D-Glucosamine phosphate  (cytosol)
   Genes: CP001107_1_2601

18. ITP:D-hexose 6-phosphotransferase (rxn02043_c0), EC 2.7.1.1, 2.7.1.2
   ITP + D-Hexose => IDP + D-Hexose 6-phosphate  (cytosol)
   Genes: CP001107_1_2601

19. ITP:D-hexose 6-phosphotransferase (rxn02059_c0), EC 2.7.1.1, 2.7.1.2
   ITP + Sorbitol => H+ + IDP + Sorbitol 6-phosphate  (cytosol)
   Genes: CP001107_1_2601

20. ITP:D-glucose 6-phosphotransferase (rxn15058_c0), EC 2.7.1.1, 2.7.1.2
   ITP + ALPHA-D-GLUCOSE => H+ + IDP + 6-O-phosphonato-alpha-D-glucopyranose  (cytosol)
   Genes: CP001107_1_2601

21. alpha-D-Glucose 6-phosphate ketol-isomerase (rxn15364_c0), EC 5.3.1.9
   6-O-phosphonato-alpha-D-glucopyranose <=> 6-O-phosphonato-beta-D-fructofuranose  (cytosol)
   Genes: CP001107_1_200

22. ITP:D-glucose 6-phosphotransferase (rxn15059_c0), EC 2.7.1.1, 2.7.1.2
   beta-D-Glucose + ITP => H+ + IDP + beta-D-Glucose 6-phosphate  (cytosol)
   Genes: CP001107_1_2601

23. ITP:D-fructose 6-phosphotransferase (rxn15084_c0), EC 2.7.1.1, 2.7.1.2
   ITP + D-Fructose => H+ + IDP + 6-O-phosphonato-beta-D-fructofuranose  (cytosol)
   Genes: CP001107_1_2601

24. ITP:D-mannose 6-phosphotransferase (rxn15175_c0), EC 2.7.1.1, 2.7.1.2
   ITP + ALPHA-D-MANNOSE => H+ + IDP + D-mannose-6-phosphate  (cytosol)
   Genes: CP001107_1_2601

25. ITP:D-mannose 6-phosphotransferase (rxn15176_c0), EC 2.7.1.1, 2.7.1.2
   ITP + beta-D-Mannose => H+ + IDP + D-mannose-6-phosphate  (cytosol)
   Genes: CP001107_1_2601

26. ITP:D-glucosamine 6-phosphotransferase (rxn15287_c0), EC 2.7.1.1, 2.7.1.2
   ITP + beta-D-Glucosamine => H+ + IDP + D-Glucosamine phosphate  (cytosol)
   Genes: CP001107_1_2601

27. dATP:pyruvate 2-O-phosphotransferase (rxn00840_c0), EC 2.7.1.40
   H+ + Phosphoenolpyruvate + dADP => Pyruvate + dATP  (cytosol)
   Genes: CP001107_1_2815

28. dATP:D-glucose 6-phosphotransferase (rxn00841_c0), EC 2.7.1.1, 2.7.1.2
   D-Glucose + dATP => H+ + D-glucose-6-phosphate + dADP  (cytosol)
   Genes: CP001107_1_2601

29. dATP:D-fructose 6-phosphotransferase (rxn00842_c0), EC 2.7.1.1, 2.7.1.2
   D-Fructose + dATP => H+ + D-fructose-6-phosphate + dADP  (cytosol)
   Genes: CP001107_1_2601

30. dATP:D-mannose 6-phosphotransferase (rxn00978_c0), EC 2.7.1.1, 2.7.1.2
   dATP + D-Mannose => H+ + dADP + D-mannose-6-phosphate  (cytosol)
   Genes: CP001107_1_2601

31. dATP:D-glucosamine 6-phosphotransferase (rxn01443_c0), EC 2.7.1.1, 2.7.1.2
   dATP + GLUM => H+ + D-Glucosamine phosphate + dADP  (cytosol)
   Genes: CP001107_1_2601

32. dATP:D-hexose 6-phosphotransferase (rxn02044_c0), EC 2.7.1.1, 2.7.1.2
   dATP + D-Hexose => dADP + D-Hexose 6-phosphate  (cytosol)
   Genes: CP001107_1_2601

33. dATP:D-hexose 6-phosphotransferase (rxn02060_c0), EC 2.7.1.1, 2.7.1.2
   dATP + Sorbitol => H+ + dADP + Sorbitol 6-phosphate  (cytosol)
   Genes: CP001107_1_2601

34. dATP:D-glucose 6-phosphotransferase (rxn15148_c0), EC 2.7.1.1, 2.7.1.2
   dATP + ALPHA-D-GLUCOSE => H+ + dADP + 6-O-phosphonato-alpha-D-glucopyranose  (cytosol)
   Genes: CP001107_1_2601

35. dATP:D-glucose 6-phosphotransferase (rxn15149_c0), EC 2.7.1.1, 2.7.1.2
   beta-D-Glucose + dATP => H+ + dADP + beta-D-Glucose 6-phosphate  (cytosol)
   Genes: CP001107_1_2601

36. dATP:D-fructose 6-phosphotransferase (rxn15150_c0), EC 2.7.1.1, 2.7.1.2
   D-Fructose + dATP => H+ + dADP + 6-O-phosphonato-beta-D-fructofuranose  (cytosol)
   Genes: CP001107_1_2601

37. dATP:D-mannose 6-phosphotransferase (rxn15180_c0), EC 2.7.1.1, 2.7.1.2
   dATP + ALPHA-D-MANNOSE => H+ + dADP + D-mannose-6-phosphate  (cytosol)
   Genes: CP001107_1_2601

38. dATP:D-mannose 6-phosphotransferase (rxn15181_c0), EC 2.7.1.1, 2.7.1.2
   dATP + beta-D-Mannose => H+ + dADP + D-mannose-6-phosphate  (cytosol)
   Genes: CP001107_1_2601

39. dATP:D-glucosamine 6-phosphotransferase (rxn15288_c0), EC 2.7.1.1, 2.7.1.2
   dATP + beta-D-Glucosamine => H+ + D-Glucosamine phosphate + dADP  (cytosol)
   Genes: CP001107_1_2601

40. dGTP:pyruvate 2-O-phosphotransferase (rxn01354_c0), EC 2.7.1.40
   H+ + Phosphoenolpyruvate + dGDP => Pyruvate + dGTP  (cytosol)
   Genes: CP001107_1_2815

41. NTP:pyruvate O2-phosphotransferase (rxn01667_c0), EC 2.7.1.40
   H+ + Phosphoenolpyruvate + NDP => Pyruvate + NTP  (cytosol)
   Genes: CP001107_1_2815

42. ATP:D-fructose 6-phosphotransferase (rxn00547_c0), EC 2.7.1.1, 2.7.1.2
   ATP + D-Fructose => H+ + ADP + D-fructose-6-phosphate  (cytosol)
   Genes: CP001107_1_2601

43. D-Glyceraldehyde-3-phosphate:NAD+ oxidoreductase(phosphorylating) (rxn00781_c0), EC 1.2.1.12
   Phosphate + NAD + Glyceraldehyde3-phosphate <=> H+ + NADH + 1,3-Bisphospho-D-glycerate  (cytosol)
   Genes: CP001107_1_1330

44. ATP:3-phospho-D-glycerate 1-phosphotransferase (rxn01100_c0), EC 2.7.2.3
   ATP + 3-Phosphoglycerate <=> ADP + 1,3-Bisphospho-D-glycerate  (cytosol)
   Genes: CP001107_1_1331

45. 3-phospho-D-glycerate 1,2-phosphomutase (rxn01216_c0), EC 5.4.2.11
   H+ + 1,3-Bisphospho-D-glycerate => DPG  (cytosol)

46. 2,3-bisphospho-D-glycerate 2-phosphohydrolase (rxn01104_c0), EC 5.4.2.11
   H2O + DPG => Phosphate + 2 H+ + 3-Phosphoglycerate  (cytosol)

47. 2-Phospho-D-glycerate 2,3-phosphomutase (rxn01106_c0), EC 5.4.2.12
   2-Phospho-D-glycerate <=> 3-Phosphoglycerate  (cytosol)
   Genes: CP001107_1_1333

48. ATP:D-mannose 6-phosphotransferase (rxn00975_c0), EC 2.7.1.1, 2.7.1.2
   ATP + D-Mannose => H+ + ADP + D-mannose-6-phosphate  (cytosol)
   Genes: CP001107_1_2601

49. D-Ribulose-5-phosphate 3-epimerase (rxn01116_c0), EC 5.1.3.1
   D-Ribulose5-phosphate <=> D-Xylulose5-phosphate  (cytosol)
   Genes: CP001107_1_2068

50. ATP:beta-D-glucose 6-phosphotransferase (rxn01169_c0), EC 2.7.1.1, 2.7.1.2
   beta-D-Glucose + ATP => H+ + ADP + beta-D-Glucose 6-phosphate  (cytosol)
   Genes: CP001107_1_2601

51. ATP:D-glucosamine 6-phosphotransferase (rxn01439_c0), EC 2.7.1.1, 2.7.1.2
   ATP + GLUM => H+ + ADP + D-Glucosamine phosphate  (cytosol)
   Genes: CP001107_1_2601

52. ATP:D-hexose 6-phosphotransferase (rxn02042_c0), EC 2.7.1.1, 2.7.1.2
   ATP + D-Hexose => ADP + D-Hexose 6-phosphate  (cytosol)
   Genes: CP001107_1_2601

53. ATP:D-hexose 6-phosphotransferase (rxn02057_c0), EC 2.7.1.1, 2.7.1.2
   ATP + Sorbitol => H+ + ADP + Sorbitol 6-phosphate  (cytosol)
   Genes: CP001107_1_2601

54. 3-Mercaptolactate:NAD+ oxidoreductase (rxn02228_c0), EC 1.1.1.27
   NAD + 3-Mercaptolactate <=> H+ + NADH + Mercaptopyruvate  (cytosol)
   Genes: CP001107_1_2062

55. 3-Phospho-D-erythronate hydro-lyase (rxn02936_c0), EC 4.2.1.11
   3-Phospho-D-erythronate <=> H2O + Phosphoenol-4-deoxy-3-tetrulosonate  (cytosol)
   Genes: CP001107_1_2499

56. ATP:D-fructose 6-phosphotransferase (rxn15081_c0), EC 2.7.1.1, 2.7.1.2
   ATP + D-Fructose => H+ + ADP + 6-O-phosphonato-beta-D-fructofuranose  (cytosol)
   Genes: CP001107_1_2601

57. ATP:D-mannose 6-phosphotransferase (rxn15173_c0), EC 2.7.1.1, 2.7.1.2
   ATP + ALPHA-D-MANNOSE => H+ + ADP + D-mannose-6-phosphate  (cytosol)
   Genes: CP001107_1_2601

58. ATP:D-mannose 6-phosphotransferase (rxn15174_c0), EC 2.7.1.1, 2.7.1.2
   ATP + beta-D-Mannose => H+ + ADP + D-mannose-6-phosphate  (cytosol)
   Genes: CP001107_1_2601

59. ATP:alpha-D-glucose 6-phosphotransferase (rxn15249_c0), EC 2.7.1.1, 2.7.1.2
   ATP + ALPHA-D-GLUCOSE => H+ + ADP + 6-O-phosphonato-alpha-D-glucopyranose  (cytosol)
   Genes: CP001107_1_2601

60. ATP:D-glucosamine 6-phosphotransferase (rxn15284_c0), EC 2.7.1.1, 2.7.1.2
   ATP + beta-D-Glucosamine => H+ + ADP + D-Glucosamine phosphate  (cytosol)
   Genes: CP001107_1_2601

61. ATP:D-fructose 6-phosphotransferase (rxn15435_c0), EC 2.7.1.1, 2.7.1.2
   ATP + FRUCTOSE => H+ + ADP + 6-O-phosphonato-beta-D-fructofuranose  (cytosol)
   Genes: CP001107_1_2601

62. Ribulose Phosphate 3 Epimerase (rxn33862_c0), EC 5.1.3.1
   L-ribulose-5-phosphate <=> L-Xylulose 5-phosphate  (cytosol)
   Genes: CP001107_1_2068

Genes: CP001107_1_2815, CP001107_1_2601, CP001107_1_1303, CP001107_1_2499, CP001107_1_2062, CP001107_1_200, CP001107_1_1330, CP001107_1_1331, CP001107_1_1333, CP001107_1_2068, CP001107_1_2177